A KEGG organism pathway
Organism: Altererythrobacter sp. N1 (Prokaryotes > Bacteria > Alphaproteobacteria > Altererythrobacter)
Genes are placed on KEGG's reference pathway by orthology. The organism may not use every step.
Only part of this genome's gene assignments is listed here.

[Reactions]
3-Cyano-L-alanine => gamma-Glutamyl-beta-cyanoalanine. 3-Cyano-L-alanine + L-Glutamate <=> gamma-Glutamyl-beta-cyanoalanine + H2O (R03970, EC 2.3.2.2). Catalysed by gamma-glutamyltranspeptidase / glutathione hydrolase: ggt (LBX01_05055), ggt (LBX01_08630).
3-Aminopropiononitrile => gamma-Glutamyl-beta-aminopropiononitrile. 3-Aminopropiononitrile + L-Glutamate <=> gamma-Glutamyl-beta-aminopropiononitrile + H2O (R03971, EC 2.3.2.2). Catalysed by gamma-glutamyltranspeptidase / glutathione hydrolase: ggt.
Dhurrin => (S)-4-Hydroxymandelonitrile. Dhurrin + H2O <=> (S)-4-Hydroxymandelonitrile + beta-D-Glucose (R10035, EC 3.2.1.21). Catalysed by beta-glucosidase: LBX01_16090.
Glycine <=> L-Serine. 5,10-Methylenetetrahydrofolate + Glycine + H2O <=> Tetrahydrofolate + L-Serine (R00945, EC 2.1.2.1). Catalysed by glycine hydroxymethyltransferase: LBX01_11375.
Prunasin => Mandelonitrile. Prunasin + H2O <=> Mandelonitrile + D-Glucose (R02558, EC 3.2.1.21). Catalysed by beta-glucosidase: LBX01_16090.
Amygdalin => Prunasin. Prunasin + D-Glucose <=> Amygdalin + H2O (R02985, EC 3.2.1.21). Catalysed by beta-glucosidase: LBX01_16090.
Lotaustralin => (2R)-2-Hydroxy-2-methylbutanenitrile. Lotaustralin + H2O <=> (2R)-2-Hydroxy-2-methylbutanenitrile + beta-D-Glucose (R10039, EC 3.2.1.21). Catalysed by beta-glucosidase: LBX01_16090.
Linamarin => Acetone cyanohydrin. Linamarin + H2O <=> Acetone cyanohydrin + beta-D-Glucose (R10040, EC 3.2.1.21). Catalysed by beta-glucosidase: LBX01_16090.

The pathway described above: Cyanoamino acid metabolism - Altererythrobacter sp. N1
KEGG pathway altn00460
Class: Metabolism > Metabolism of other amino acids
